Tryptophan metabolism in Ligilactobacillus ruminis
Subsystem of Lactobacillus ruminis strain ATCC 27780 (Tjmoutinho/Lactobacillus), a genome-scale metabolic model of Ligilactobacillus ruminis. It holds 3 reactions and 2 genes.
The model file names no subsystems; reactions are grouped by the subsystem or pathway that their identifiers have in BiGG, VMH, KEGG or MetaCyc, so a group may be only a fragment of its pathway.

1. rxn03366 (rxn03366_c), EC 1.2.1.-
   H2O + NADP + 5-(2'-Formylethyl)-4,6-dihydroxypicolinate <-> NADPH + 2 H+ + 5-(2'-Carboxyethyl)-4,6-dihydroxypicolinate  (cytosol)
   Genes: 1623_._10_._peg_._1483

2. rxn03365 (rxn03365_c), EC 1.2.1.-
   H2O + NAD + 5-(2'-Formylethyl)-4,6-dihydroxypicolinate <-> NADH + 2 H+ + 5-(2'-Carboxyethyl)-4,6-dihydroxypicolinate  (cytosol)
   Genes: 1623_._10_._peg_._1483

3. Indole-3-acetamide amidohydrolase (rxn02222_c), EC 3.5.1.4
   H2O + Indole-3-acetamide -> NH3 + Indoleacetate  (cytosol)
   Genes: 1623_._10_._peg_._1725